Enterobacter-Hormaechei (paromita98/RECONSTRUCTION-OF-GENOME-SCALE-METABOLIC-MODEL): L-valine biosynthesis
Organism: Enterobacter hormaechei
21 reactions and 9 genes.

reaction | equation | compartment | EC | gene rule | PMID
L-Leucine:2-oxoglutarate aminotransferase | 2-Oxoglutarate + L-Leucine ⇌ L-Glutamate + 4MOP | cytosol | 2.6.1.42 | - | -
L-Valine:2-oxoglutarate aminotransferase | 2-Oxoglutarate + L-Valine ⇌ L-Glutamate + 3-Methyl-2-oxobutanoate | cytosol | 2.6.1.42 | - | -
L-Isoleucine:2-oxoglutarate aminotransferase | 2-Oxoglutarate + L-Isoleucine ⇌ L-Glutamate + 3MOP | cytosol | 2.6.1.42 | - | -
(R)-2,3-Dihydroxy-3-methylbutanoate:NADP+ oxidoreductase (isomerizing) | NADP + (2R)-2,3-dihydroxy-3-methylbutanoate ⇌ H+ + NADPH + (2S)-2-hydroxy-2-methyl-3-oxobutanoate | cytosol | 1.1.1.86, 1.1.1.89 | - | -
(S)-2-Acetolactate pyruvate-lyase (carboxylating) | TPP + (2S)-2-hydroxy-2-methyl-3-oxobutanoate ⇌ Pyruvate + 2-Hydroxyethyl-ThPP | cytosol | 2.2.1.6, 4.1.3.18 | (NZ_CP035385_1_1179922_1181541 or NZ_CP035385_1_31207_32892 or NZ_CP035385_1_4676191_4674560 or NZ_CP035385_1_711461_713182) and NZ_CP035385_1_713187_713675 | -
pyruvate:pyruvate acetaldehydetransferase (decarboxylating) | H+ + 2 Pyruvate → CO2 + ALCTT | cytosol | 2.2.1.6, 4.1.3.18 | (NZ_CP035385_1_1179922_1181541 or NZ_CP035385_1_31207_32892 or NZ_CP035385_1_4676191_4674560 or NZ_CP035385_1_711461_713182) and NZ_CP035385_1_713187_713675 | -
2-Acetolactate pyruvate-lyase (carboxylating) | ALCTT + TPP ⇌ Pyruvate + 2-Hydroxyethyl-ThPP | cytosol | 2.2.1.6, 4.1.3.18 | (NZ_CP035385_1_1179922_1181541 or NZ_CP035385_1_31207_32892 or NZ_CP035385_1_4676191_4674560 or NZ_CP035385_1_711461_713182) and NZ_CP035385_1_713187_713675 | -
pyruvate:thiamin diphosphate acetaldehydetransferase (decarboxylating) | H+ + Pyruvate + TPP → CO2 + 2-Hydroxyethyl-ThPP | cytosol | 1.2.4.1 | ((NZ_CP035385_1_1179922_1181541 or NZ_CP035385_1_31207_32892 or NZ_CP035385_1_4676191_4674560 or NZ_CP035385_1_711461_713182) and NZ_CP035385_1_713187_713675) or NZ_CP035385_1_3354015_3352360 | -
(S)-2-Aceto-2-hydroxybutanoate pyruvate-lyase (carboxylating) | 2-Hydroxyethyl-ThPP + 2-Oxobutyrate ⇌ TPP + 2-Aceto-2-hydroxybutanoate | cytosol | 2.2.1.6, 4.1.3.18 | (NZ_CP035385_1_1179922_1181541 or NZ_CP035385_1_31207_32892 or NZ_CP035385_1_4676191_4674560 or NZ_CP035385_1_711461_713182) and NZ_CP035385_1_713187_713675 | -
(S)-2-Aceto-2-hydroxybutanoate:NADP+ oxidoreductase (isomerizing) | 2-Aceto-2-hydroxybutanoate ⇌ (R)-3-Hydroxy-3-methyl-2-oxopentanoate | cytosol | 1.1.1.86, 1.1.1.89 | - | -
(R)-2,3-Dihydroxy-3-methylpentanoate:NADP+ oxidoreductase (isomerizing) | NADP + 2,3-Dihydroxy-3-methylvalerate ⇌ H+ + NADPH + (R)-3-Hydroxy-3-methyl-2-oxopentanoate | cytosol | 1.1.1.86, 1.1.1.89 | - | -
ketol-acid reductoisomerase (2-Acetolactate) | H+ + NADPH + 2-Aceto-2-hydroxybutanoate ⇌ NADP + 2,3-Dihydroxy-3-methylvalerate | cytosol | 1.1.1.86, 1.1.1.89 | - | -
(R)-2,3-Dihydroxy-3-methylpentanoate hydro-lyase | 2,3-Dihydroxy-3-methylvalerate → H2O + 3MOP | cytosol | 4.2.1.9 | NZ_CP035385_1_2838467_2836659 or NZ_CP035385_1_4673276_4671429 or NZ_CP035385_1_524389_526314 | -
dihydroxy-acid dehydratase (2,3-dihydroxy-3-methylpentanoate) | 2,3-Dihydroxy-3-methylvalerate → H2O + (R)-2-Oxo-3-methylpentanoate | cytosol | 4.2.1.9 | NZ_CP035385_1_2838467_2836659 or NZ_CP035385_1_4673276_4671429 or NZ_CP035385_1_524389_526314 | -
pyruvate:2-oxobutanoate acetaldehydetransferase (decarboxylating) | H+ + Pyruvate + 2-Oxobutyrate → CO2 + 2-Aceto-2-hydroxybutanoate | cytosol | 2.2.1.6, 4.1.3.18 | (NZ_CP035385_1_1179922_1181541 or NZ_CP035385_1_31207_32892 or NZ_CP035385_1_4676191_4674560 or NZ_CP035385_1_711461_713182) and NZ_CP035385_1_713187_713675 | -
pyruvate:pyruvate acetaldehydetransferase (decarboxylating) | H+ + 2 Pyruvate → CO2 + (2S)-2-hydroxy-2-methyl-3-oxobutanoate | cytosol | 2.2.1.6, 4.1.3.18 | (NZ_CP035385_1_1179922_1181541 or NZ_CP035385_1_31207_32892 or NZ_CP035385_1_4676191_4674560 or NZ_CP035385_1_711461_713182) and NZ_CP035385_1_713187_713675 | -
(S)-2-Acetolactate methylmutase | (2S)-2-hydroxy-2-methyl-3-oxobutanoate ⇌ 2-Oxo-3-hydroxyisovalerate | cytosol | 1.1.1.86, 1.1.1.89 | - | -
(R)-2,3-Dihydroxy-3-methylbutanoate:NADP+ oxidoreductase (isomerizing) | NADP + 2,3-Dihydroxy-isovalerate ⇌ H+ + NADPH + 2-Oxo-3-hydroxyisovalerate | cytosol | 1.1.1.86, 1.1.1.89 | - | -
2,3-Dihydroxy-3-methylbutanoate:NADP+ oxidoreductase (isomerizing) | H+ + ALCTT + NADPH → NADP + 2,3-Dihydroxy-isovalerate | cytosol | 1.1.1.86, 1.1.1.89 | - | -
2,3-Dihydroxy-3-methylbutanoate hydro-lyase | 2,3-Dihydroxy-isovalerate → H2O + 3-Methyl-2-oxobutanoate | cytosol | 4.2.1.9 | NZ_CP035385_1_2838467_2836659 or NZ_CP035385_1_4673276_4671429 or NZ_CP035385_1_524389_526314 | -
(R)-2,3-Dihydroxy-3-methylbutanoate hydro-lyase | (2R)-2,3-dihydroxy-3-methylbutanoate → H2O + 3-Methyl-2-oxobutanoate | cytosol | 4.2.1.9 | NZ_CP035385_1_2838467_2836659 or NZ_CP035385_1_4673276_4671429 or NZ_CP035385_1_524389_526314 | -

Genes: NZ_CP035385_1_1179922_1181541, NZ_CP035385_1_31207_32892, NZ_CP035385_1_4676191_4674560, NZ_CP035385_1_711461_713182, NZ_CP035385_1_713187_713675, NZ_CP035385_1_3354015_3352360, NZ_CP035385_1_2838467_2836659, NZ_CP035385_1_4673276_4671429, NZ_CP035385_1_524389_526314